Vitamin A metabolism in an organism or community that the file does not name
Subsystem of iRno_heart (BonnieDougherty/Cardiotoxicity), a genome-scale metabolic model of an organism or community that the file does not name. It holds 13 reactions and 27 genes.

1. RCR13882, EC 1.1.1.300
   NADP+ + retinol → H+ + NADPH + retinal  (endoplasmic reticulum)
   Genes: 353252 or 170635 or 313689 or 362757 or 690953 or 314264

2. RCR14700, EC 1.2.1.36
   H2O + NAD+ + retinal → H+ + NADH + retinoate  (endoplasmic reticulum)
   Genes: 116676 or 24188

3. RCR10143
   13-cis-retinoate ⇌ retinoate  (endoplasmic reticulum)
   Evidence: PMID 9647871

4. RCR13927, EC 2.4.1.17
   retinoate + UDP-glucuronate → retinoyl-glucuronide + UDP  (endoplasmic reticulum)
   Genes: 24861 or 301595
   Evidence: PMID 15117964, 9295054

5. RCR14706, EC 1.2.1.36
   13-cis-retinal + H2O + NAD+ ⇌ H+ + NADH + retinoate  (endoplasmic reticulum)
   Genes: 116676 or 24188
   Evidence: PMID 10559215

6. RCR14698, EC 1.1.1.1, 1.1.1.105
   NAD+ + retinol → H+ + NADH + retinal  (endoplasmic reticulum)
   Genes: 100145871 or 171178 or 362474 or 310903 or 286964 or 29646 or 24172 or 366791 or 297805 or 100362350

7. RCR14707, EC 1.2.1.36
   13-cis-retinal + H2O + NAD+ ⇌ 13-cis-retinoate + H+ + NADH  (endoplasmic reticulum)
   Genes: 116676 or 24188
   Evidence: PMID 10559215, 11007799

8. RCR10227, EC 1.2.1.36
   H2O + NAD+ + retinal → H+ + NADH + retinoate  (cytosol)
   Genes: 116676 or 24188
   Evidence: PMID 1503811

9. RCR10422, EC 1.1.1.1, 1.1.1.105
   NAD+ + retinol → H+ + NADH + retinal  (cytosol)
   Genes: 100145871 or 171178 or 362474 or 310903 or 286964 or 29646 or 24172 or 366791 or 297805 or 100362350
   Evidence: PMID 10329026, 12226107, 12534290, 1503811

10. RCR10989
   retinal → 11-cis-retinal  (cytosol)
   Genes: 24710 or 25056

11. RCR13924, EC 1.1.1.105
   11-cis-retinal + H+ + NADPH ⇌ 11-cis-retinol + NADP+  (cytosol)
   Genes: 266686 or 286964 or 366791 or 299511 or 297805 or 24711 or 293049 or 360420 or 100362350

12. RCR10426
   11-cis-retinol ⇌ retinol  (cytosol)

13. RCR13881, EC 1.1.1.300
   NADP+ + retinol → H+ + NADPH + retinal  (cytosol)
   Genes: 353252 or 170635 or 313689 or 362757 or 690953 or 314264
   Evidence: PMID 12226107, 12372410, 12407145, 1503811, 15258582, 15322982

Genes: 116676, 24188, 100145871, 171178, 362474, 310903, 286964, 29646, 24172, 366791, 297805, 100362350, 24710, 25056, 353252, 170635, 313689, 362757, 690953, 314264, 266686, 299511, 24711, 293049, 360420, 24861, 301595